Biosynthesis of ansamycins in Bordetella pertussis (strain Tohama I / ATCC BAA-589 / NCTC 13251)
Subsystem of Path2Models BMID000000141428, a genome-scale metabolic model of Bordetella pertussis (strain Tohama I / ATCC BAA-589 / NCTC 13251). It holds 1 reaction and 2 genes.
The model assigns no subsystems; reactions are grouped by the KEGG pathway of their KEGG reaction, so a group may be only a fragment of its pathway. Arrows are two-way because the pipeline did not curate directions.

1. sedoheptulose-7-phosphate:D-glyceraldehyde-3-phosphate glycolaldehydetransferase, EC 2.2.1.-, 2.2.1.1
   sedoheptulose 7-phosphate(2-) + 1-deoxy-1-imino-D-erythrose 4-phosphate <-> 3-amino-3-deoxy-D-fructose 6-phosphate + D-ribose 5-phosphate  (intracellular)
   Genes: BP0999 or MetaCyc_BP0999_MONOMER
   KEGG R06590